# Phospholipid Biosynthesis CL(12:0/17:0cycw7/12:0/12:0) (SMP0001946, PW001932)

Organism: Escherichia coli
Category: Metabolite Pathway / Metabolic

## Description
Phospholipids are membrane components in E. coli. The major phospholipids of E. coli are phosphatidylethanolamine, phosphatidylglycerol, and cardiolipin. All phospholipids contain sn-glycerol-3-phosphate esterified with fatty acids at the sn-1 and sn-2 positions. The reaction starts from a glycerone phosphate (dihydroxyacetone phosphate) produced in glycolysis. The glycerone phosphate is transformed into an sn-glycerol 3-phosphate (glycerol 3 phosphate) by NADPH-driven glycerol-3-phosphate dehydrogenase. sn-Glycerol 3-phosphate is transformed to a 1-acyl-sn-glycerol 3-phosphate (lysophosphatidic acid). This can be achieved by an sn-glycerol-3-phosphate acyltransferase that interacts either with a long-chain acyl-CoA or with an acyl-[acp]. The 1-acyl-sn-glycerol 3-phosphate is transformed into a 1,2-diacyl-sn-glycerol 3-phosphate (phosphatidic acid) through a 1-acylglycerol-3-phosphate O-acyltransferase. This compound is then converted into a CPD-diacylglycerol through a CTP phosphatidate cytididyltransferase. CPD-diacylglycerol can be transformed either into an L-1-phosphatidylserine or an L-1-phosphatidylglycerol-phosphate through a phosphatidylserine synthase or a phosphatidylglycerophosphate synthase, respectively. The L-1-phosphatidylserine transforms into L-1-phosphatidylethanolamine through a phosphatidylserine decarboxylase. On the other hand, L-1-phosphatidylglycerol-phosphate gets transformed into an L-1-phosphatidyl-glycerol through a phosphatidylglycerophosphatase. These 2 products combine to produce a cardiolipin and an ethanolamine. The L-1 phosphatidyl-glycerol can also interact with cardiolipin synthase resulting in a glycerol and a cardiolipin.

## Proteins
1-acyl-sn-glycerol-3-phosphate acyltransferase (plsC, P26647); Glycerol-3-phosphate dehydrogenase [NAD(P)+] (gpsA, P0A6S7); CDP-diacylglycerol--serine O-phosphatidyltransferase (pssA, P23830); Acyl carrier protein (acpP, P0A6A8); Glycerol-3-phosphate acyltransferase (plsB, P0A7A7); cardiolipin synthase c (clsC, P75919); Phosphatidate cytidylyltransferase (cdsA, P0ABG1); Phosphatidylserine decarboxylase proenzyme (psd, P0A8K1)

## Metabolites
CDP-DG(12:0/17:0cycw7c); CL(12:0/17:0cycw7c/12:0/12:0); Carbon dioxide; Coenzyme A; Cytidine monophosphate; Cytidine triphosphate; DG(12:0/17:0cycw7c/0:0); DG(19:1(9Z)/18:1(9Z)/0:0); Dihydroxyacetone phosphate; Ethanolamine; Glycerol 3-phosphate; Hydrogen Ion; L-Serine; LPA(18:1(9Z)/0:0); NADP; NADPH; Octadecenoyl-CoA (N-C18:1CoA); PE(12:0/17:0cycw7c); PG(12:0/12:0); PS(12:0/17:0cycw7c); Pyrophosphate; Stearoyl-CoA

## Steps
1. Dihydroxyacetone phosphate + Hydrogen Ion + NADPH => NADP + Glycerol 3-phosphate; enzyme: glycerol-3-phosphate dehydrogenase (aerobic) (gpsA); EC 1.1.1.94
2. Acyl carrier protein (acpP) + Glycerol 3-phosphate => Acyl carrier protein (acpP) + LPA(18:1(9Z)/0:0); enzyme: Glycerol-3-phosphate acyltransferase (plsB)
3. LPA(18:1(9Z)/0:0) + Stearoyl-CoA => Coenzyme A + DG(19:1(9Z)/18:1(9Z)/0:0); enzyme: 1-acyl-sn-glycerol-3-phosphate acyltransferase (plsC)
4. Acyl carrier protein (acpP) + LPA(18:1(9Z)/0:0) => Acyl carrier protein (acpP) + DG(19:1(9Z)/18:1(9Z)/0:0); enzyme: 1-acyl-sn-glycerol-3-phosphate acyltransferase (plsC)
5. Octadecenoyl-CoA (N-C18:1CoA) + Glycerol 3-phosphate => Coenzyme A + LPA(18:1(9Z)/0:0); enzyme: Glycerol-3-phosphate acyltransferase (plsB)
6. Cytidine triphosphate + Hydrogen Ion + DG(12:0/17:0cycw7c/0:0) => CDP-DG(12:0/17:0cycw7c) + Pyrophosphate; enzyme: Phosphatidate cytidylyltransferase (cdsA)
7. CDP-DG(12:0/17:0cycw7c) + L-Serine => Cytidine monophosphate + PS(12:0/17:0cycw7c) + Hydrogen Ion; enzyme: CDP-diacylglycerol--serine O-phosphatidyltransferase (pssA)
8. PS(12:0/17:0cycw7c) + Hydrogen Ion => Carbon dioxide + PE(12:0/17:0cycw7c); enzyme: Phosphatidylserine decarboxylase proenzyme (psd)
9. PG(12:0/12:0) + PE(12:0/17:0cycw7c) => Ethanolamine + CL(12:0/17:0cycw7c/12:0/12:0); enzyme: cardiolipin synthase c (clsC); EC 2.7.8.-

## Linked pathways
glycolysis and pyruvate dehydrogenase (SMP00807)

## References
PMID 26443744, PMID 8041620, PMID 9278503, PMID 16738553, PMID 10074094, PMID 6251087, PMID 6997313, PMID 1557036, PMID 2995358, PMID 2002065, PMID 9205837, PMID 3042771, PMID 7610040, PMID 3003065, PMID 8195097, PMID 9097040, PMID 2846511, PMID 8940025